# Nitrogen metabolism - Streptomyces noursei ATCC 11455
KEGG pathway snr00910
Organism: Streptomyces noursei ATCC 11455 (Prokaryotes > Bacteria > Actinomycetota > Streptomyces)
Genes are placed on KEGG's reference pathway by orthology. The organism may not use every step.
Class: Metabolism > Energy metabolism

The biological process of the nitrogen cycle is a complex interplay among different microorganisms catalyzing different reactions, where nitrogen is found in various oxidation states ranging from +5 in nitrate to -3 in ammonia. The core nitrogen cycle involves four reduction pathways and two oxidation pathways. Nitrogen fixation is the process of reducing atmospheric molecular nitrogen to ammonia, a biologically useful reduced form incorporated into amino acids and other vital compounds. The ability of fixing atmospheric nitrogen by the nitrogenase enzyme complex is present in restricted prokaryotes (diazotrophs). The other reduction pathways are assimilatory nitrate reduction and dissimilatory nitrate reduction both for conversion to ammonia, and denitrification. Denitrification is a respiration in which nitrate or nitrite is reduced as a terminal electron acceptor under low oxygen or anoxic conditions, producing gaseous nitrogen compounds (N2, NO and N2O) to the atmosphere. The two oxidation pathways are nitrification and anaerobic ammonium oxidation (anammox). Nitrification is the oxidation of ammonia (NH3) with oxygen into nitrite followed by the oxidation of nitrite into nitrate. The first step is performed by ammonia-oxidizing microorganisms (e.g., Nitrosomonas and Nitrosococcus) and the second step by nitrite-oxidizing microorganisms (e.g., Nitrobacter). Anammox is a biochemical process of oxidizing ammonium (NH4+) into dinitrogen gas (N2) using nitrite as an electron acceptor. It occurs in the anammoxosome, a membrane bound compartment inside the cytoplasm, of anammox bacteria (e.g., Planctomycetes).

Assimilatory nitrate reduction, nitrate => ammonia (module M00531, partly present)
1) Nitrate <=> Nitrite. Nitrite + Acceptor + H2O <=> Nitrate + Reduced acceptor (R00798, EC 1.7.99.-). Catalysed by assimilatory nitrate reductase electron transfer subunit: SNOUR_27885; assimilatory nitrate reductase catalytic subunit: SNOUR_28000.
2) Nitrite => Ammonia. Ammonia + 3 NAD+ + 2 H2O <=> Nitrite + 3 NADH + 3 H+ (R00787, EC 1.7.1.15). Catalysed by nitrite reductase (NADH) large subunit: nasB (SNOUR_27880); nitrite reductase (NADH) small subunit: SNOUR_27875.

Further reactions
- Ammonia => L-Glutamine. ATP + L-Glutamate + Ammonia <=> ADP + Orthophosphate + L-Glutamine (R00253, EC 6.3.1.2). Catalysed by glutamine synthetase: SNOUR_08665, SNOUR_29255, glnB (SNOUR_29385), SNOUR_29410, SNOUR_32350.
- L-Glutamate <=> Ammonia. L-Glutamate + NAD+ + H2O <=> 2-Oxoglutarate + Ammonia + NADH + H+ (R00243, EC 1.4.1.2). Catalysed by glutamate dehydrogenase: SNOUR_25515.
- L-Glutamate <=> Ammonia. L-Glutamate + NADP+ + H2O <=> 2-Oxoglutarate + Ammonia + NADPH + H+ (R00248, EC 1.4.1.13, 1.4.1.4). Catalysed by glutamate dehydrogenase (NADP+): gdh (SNOUR_14210); glutamate synthase (NADPH) large chain: gltB (SNOUR_30220); glutamate synthase (NADPH) small chain: gltD (SNOUR_30225).
- L-Glutamine => L-Glutamate. 2 L-Glutamate + NADP+ <=> L-Glutamine + 2-Oxoglutarate + NADPH + H+ (R00114, EC 1.4.1.13). Catalysed by glutamate synthase (NADPH) large chain: gltB; glutamate synthase (NADPH) small chain: gltD.
- CO2 => HCO3-. HCO3- + H+ <=> CO2 + H2O (R10092, EC 4.2.1.1). Catalysed by carbonic anhydrase: SNOUR_19560, SNOUR_29905, SNOUR_35205, cynT (SNOUR_36105), SNOUR_40165.
- HCO3- + Cyanate => Carbamate. Cyanate + H+ + HCO3- <=> CO2 + Carbamate (R03546, EC 4.2.1.104). Catalysed by cyanate lyase: cynS (SNOUR_36110).
- 2-Nitropropane => Nitrite. Ethylnitronate + Oxygen + Reduced FMN <=> Acetaldehyde + Nitrite + FMN + H2O (R00025, EC 1.13.12.16). Catalysed by nitronate monooxygenase: SNOUR_02890, SNOUR_27550.

Other genes on the map
- SNOUR_25710: putative nitrate extrusion protein [K02575]
